Exchange/demand reaction in Roseburia nov ERR2221407
Subsystem of AGORA2 Roseburia nov ERR2221407, a genome-scale metabolic model of Roseburia nov ERR2221407, version 2.01. It holds 124 reactions and 117 genes.

1. Demand for ATP, Cytosolic (DM_atp_c_)
   ATP + Water => ADP + proton + hydrogenphosphate  (cytosol)

2. DNA replication (dreplication)
   => DNA replication  (cytosol)
   Genes: unknown gene and ERR2221407.contigs.RAST.CDS.3404 and ERR2221407.contigs.RAST.CDS.1217 and unknown gene and ERR2221407.contigs.RAST.CDS.1509 and ERR2221407.contigs.RAST.CDS.136 and ERR2221407.contigs.RAST.CDS.1744 and (ERR2221407.contigs.RAST.CDS.1513 or ERR2221407.contigs.RAST.CDS.2882) and (ERR2221407.contigs.RAST.CDS.1182 or ERR2221407.contigs.RAST.CDS.2846) and (ERR2221407.contigs.RAST.CDS.3436 or ERR2221407.contigs.RAST.CDS.1339) and (ERR2221407.contigs.RAST.CDS.747 or ERR2221407.contigs.RAST.CDS.3742 or ERR2221407.contigs.RAST.CDS.1060 or ERR2221407.contigs.RAST.CDS.3200 or ERR2221407.contigs.RAST.CDS.761 or ERR2221407.contigs.RAST.CDS.1546) and ERR2221407.contigs.RAST.CDS.3405 and (ERR2221407.contigs.RAST.CDS.2883 or ERR2221407.contigs.RAST.CDS.1512) and ERR2221407.contigs.RAST.CDS.2446 and ERR2221407.contigs.RAST.CDS.2362 and (ERR2221407.contigs.RAST.CDS.2049 or ERR2221407.contigs.RAST.CDS.2984 or ERR2221407.contigs.RAST.CDS.374 or ERR2221407.contigs.RAST.CDS.387) and ERR2221407.contigs.RAST.CDS.3486 and unknown gene and ERR2221407.contigs.RAST.CDS.2759 and ERR2221407.contigs.RAST.CDS.1508 and ERR2221407.contigs.RAST.CDS.2068 and ERR2221407.contigs.RAST.CDS.3651 and unknown gene

3. Protein biosynthesis (pbiosynthesis)
   => Protein biosynthesis  (cytosol)
   Genes: (ERR2221407.contigs.RAST.CDS.1521 or ERR2221407.contigs.RAST.CDS.1602) and ERR2221407.contigs.RAST.CDS.1754 and ERR2221407.contigs.RAST.CDS.1392 and ERR2221407.contigs.RAST.CDS.2575 and ERR2221407.contigs.RAST.CDS.1399 and ERR2221407.contigs.RAST.CDS.1404 and ERR2221407.contigs.RAST.CDS.3429 and ERR2221407.contigs.RAST.CDS.3409 and ERR2221407.contigs.RAST.CDS.1872 and ERR2221407.contigs.RAST.CDS.3494 and ERR2221407.contigs.RAST.CDS.1388 and ERR2221407.contigs.RAST.CDS.1414 and ERR2221407.contigs.RAST.CDS.1390 and ERR2221407.contigs.RAST.CDS.1376 and ERR2221407.contigs.RAST.CDS.2901 and ERR2221407.contigs.RAST.CDS.3038 and ERR2221407.contigs.RAST.CDS.2191 and ERR2221407.contigs.RAST.CDS.1397 and ERR2221407.contigs.RAST.CDS.3334 and ERR2221407.contigs.RAST.CDS.1181 and ERR2221407.contigs.RAST.CDS.1070 and ERR2221407.contigs.RAST.CDS.1386 and ERR2221407.contigs.RAST.CDS.1391 and ERR2221407.contigs.RAST.CDS.1396 and ERR2221407.contigs.RAST.CDS.2356 and ERR2221407.contigs.RAST.CDS.3806 and ERR2221407.contigs.RAST.CDS.2069 and ERR2221407.contigs.RAST.CDS.1387 and ERR2221407.contigs.RAST.CDS.1393 and ERR2221407.contigs.RAST.CDS.871 and ERR2221407.contigs.RAST.CDS.1646 and ERR2221407.contigs.RAST.CDS.2577 and ERR2221407.contigs.RAST.CDS.1401 and ERR2221407.contigs.RAST.CDS.2905 and unknown gene and ERR2221407.contigs.RAST.CDS.3671 and ERR2221407.contigs.RAST.CDS.1385 and ERR2221407.contigs.RAST.CDS.3430 and ERR2221407.contigs.RAST.CDS.1384 and ERR2221407.contigs.RAST.CDS.1412 and ERR2221407.contigs.RAST.CDS.1068 and ERR2221407.contigs.RAST.CDS.1215 and ERR2221407.contigs.RAST.CDS.1394 and ERR2221407.contigs.RAST.CDS.3037 and ERR2221407.contigs.RAST.CDS.1346 and ERR2221407.contigs.RAST.CDS.3810 and ERR2221407.contigs.RAST.CDS.1752 and ERR2221407.contigs.RAST.CDS.1069 and unknown gene and ERR2221407.contigs.RAST.CDS.1400 and ERR2221407.contigs.RAST.CDS.3447 and ERR2221407.contigs.RAST.CDS.3021 and ERR2221407.contigs.RAST.CDS.1183 and ERR2221407.contigs.RAST.CDS.1402 and ERR2221407.contigs.RAST.CDS.1395 and unknown gene and ERR2221407.contigs.RAST.CDS.3332 and ERR2221407.contigs.RAST.CDS.2523 and ERR2221407.contigs.RAST.CDS.1342 and ERR2221407.contigs.RAST.CDS.3726 and ERR2221407.contigs.RAST.CDS.1403 and ERR2221407.contigs.RAST.CDS.1410 and ERR2221407.contigs.RAST.CDS.1389 and (ERR2221407.contigs.RAST.CDS.1067 or ERR2221407.contigs.RAST.CDS.2192) and ERR2221407.contigs.RAST.CDS.1409 and ERR2221407.contigs.RAST.CDS.1271 and ERR2221407.contigs.RAST.CDS.864 and ERR2221407.contigs.RAST.CDS.1507 and ERR2221407.contigs.RAST.CDS.2581 and ERR2221407.contigs.RAST.CDS.1740 and ERR2221407.contigs.RAST.CDS.1411 and ERR2221407.contigs.RAST.CDS.1873 and (ERR2221407.contigs.RAST.CDS.818 or ERR2221407.contigs.RAST.CDS.3707) and ERR2221407.contigs.RAST.CDS.3364 and ERR2221407.contigs.RAST.CDS.1347 and ERR2221407.contigs.RAST.CDS.1398 and ERR2221407.contigs.RAST.CDS.2574

4. RNA transcription (rtranscription)
   => RNA transcription  (cytosol)
   Genes: ERR2221407.contigs.RAST.CDS.3418 and unknown genes and ERR2221407.contigs.RAST.CDS.1344 and unknown gene and ERR2221407.contigs.RAST.CDS.1413 and ERR2221407.contigs.RAST.CDS.3201 and unknown gene and ERR2221407.contigs.RAST.CDS.1506 and ERR2221407.contigs.RAST.CDS.1345 and ERR2221407.contigs.RAST.CDS.1743 and ERR2221407.contigs.RAST.CDS.2902 and ERR2221407.contigs.RAST.CDS.2365

Boundary reactions, cytosol, leaves the system: 4-Hydroxy-benzyl alcohol; 5-deoxyribose; Biotin.

Boundary reactions, cytosol, both ways: 4,5-dihydroxy-2,3-pentanedione; Produced biomass; Peptidoglycan polymer (n-1 subunits).

Boundary reactions, extracellular space, both ways: meso-2,6-Diaminoheptanedioate; L-cysteate(1-); Acetate; N-acetyl-D-glucosamine; Adenosylcobalamin; D-alanine; L-alanine; L-alanyl-L-aspartate; L-alanyl-L-glutamine; L-alanyl-L-glutamate; L-alanylglycine; L-alanyl-L-histidine; L-alanyl-L-leucine; L-alanyl-L-threonine; L-arabinose; Arabinotriose; Arbutin; Biotin; Butyrate; butanesulfonate; calcium(2+); Cob(I)alamin; Cob(II)alamin; Cadmium; cellobiose; L-cysteinylglycine; Chloride; Carbon dioxide; Co2+; cytosine; Cu2+; Dextrin; 2-deoxy-D-ribose; ethanesulfonate; Fe2+; Fe3+; Folate; Formate; D-Fructose; galactitol; D-Glucosamine; D-glucose; L-glutamine; L-glutamate; Glycyl-L-asparagine; Glycyl-L-aspartate; Gly-Cys; Glycyl-L-glutamine; Glycyl-L-glutamate; Glycylleucine; Glycyl-L-methionine; Glycylphenylalanine; Glycylproline; Glycyl-L-tyrosine; proton; Water; Bicarbonate; hexanesulfonate; Hg2+; Hypoxanthine; L-isoleucine; Isethionic acid; potassium; D-lactate; L-lactate; L-leucine; linoleate; gamma-linolenate; Maltose; Maltohexaose; maltotriose; D-Mannose; D-Methionine; L-methionine; L-methionyl-L-alanine; L-methionine-R-sulfoxide; L-Methionine Sulfoxide; magnesium; Mn2+; D-Mannitol; 3-(n-Morpholino)Propanesulfonic Acid; Menaquinone 7; methanesulfonate; Sodium; Ammonium; NMN; O2; octadecanoate (n-C18:0); Lead; L-phenylalanine; Protoheme; hydrogenphosphate; (R)-Pantothenate; L-proline; Putrescine; D-ribose; Riboflavin; Salicin; D-glucitol; sulfate; Spermidine; Stachyose; Succinate; Sucrose; sulfoacetate; Taurine; Thiamin; Trehalose; thiosulfate(2-); L-tyrosine; uracil; L-valine; aldehydo-D-xylose; Zinc.

Genes: ERR2221407.contigs.RAST.CDS.3404, ERR2221407.contigs.RAST.CDS.1217, ERR2221407.contigs.RAST.CDS.1509, ERR2221407.contigs.RAST.CDS.136, ERR2221407.contigs.RAST.CDS.1744, ERR2221407.contigs.RAST.CDS.1513, ERR2221407.contigs.RAST.CDS.2882, ERR2221407.contigs.RAST.CDS.1182, ERR2221407.contigs.RAST.CDS.2846, ERR2221407.contigs.RAST.CDS.3436, ERR2221407.contigs.RAST.CDS.1339, ERR2221407.contigs.RAST.CDS.747, ERR2221407.contigs.RAST.CDS.3742, ERR2221407.contigs.RAST.CDS.1060, ERR2221407.contigs.RAST.CDS.3200, ERR2221407.contigs.RAST.CDS.761, ERR2221407.contigs.RAST.CDS.1546, ERR2221407.contigs.RAST.CDS.3405, ERR2221407.contigs.RAST.CDS.2883, ERR2221407.contigs.RAST.CDS.1512, ERR2221407.contigs.RAST.CDS.2446, ERR2221407.contigs.RAST.CDS.2362, ERR2221407.contigs.RAST.CDS.2049, ERR2221407.contigs.RAST.CDS.2984, ERR2221407.contigs.RAST.CDS.374, ERR2221407.contigs.RAST.CDS.387, ERR2221407.contigs.RAST.CDS.3486, ERR2221407.contigs.RAST.CDS.2759, ERR2221407.contigs.RAST.CDS.1508, ERR2221407.contigs.RAST.CDS.2068, ERR2221407.contigs.RAST.CDS.3651, ERR2221407.contigs.RAST.CDS.1521, ERR2221407.contigs.RAST.CDS.1602, ERR2221407.contigs.RAST.CDS.1754, ERR2221407.contigs.RAST.CDS.1392, ERR2221407.contigs.RAST.CDS.2575, ERR2221407.contigs.RAST.CDS.1399, ERR2221407.contigs.RAST.CDS.1404, ERR2221407.contigs.RAST.CDS.3429, ERR2221407.contigs.RAST.CDS.3409, ERR2221407.contigs.RAST.CDS.1872, ERR2221407.contigs.RAST.CDS.3494, ERR2221407.contigs.RAST.CDS.1388, ERR2221407.contigs.RAST.CDS.1414, ERR2221407.contigs.RAST.CDS.1390, ERR2221407.contigs.RAST.CDS.1376, ERR2221407.contigs.RAST.CDS.2901, ERR2221407.contigs.RAST.CDS.3038, ERR2221407.contigs.RAST.CDS.2191, ERR2221407.contigs.RAST.CDS.1397, ERR2221407.contigs.RAST.CDS.3334, ERR2221407.contigs.RAST.CDS.1181, ERR2221407.contigs.RAST.CDS.1070, ERR2221407.contigs.RAST.CDS.1386, ERR2221407.contigs.RAST.CDS.1391, ERR2221407.contigs.RAST.CDS.1396, ERR2221407.contigs.RAST.CDS.2356, ERR2221407.contigs.RAST.CDS.3806, ERR2221407.contigs.RAST.CDS.2069, ERR2221407.contigs.RAST.CDS.1387, ERR2221407.contigs.RAST.CDS.1393, ERR2221407.contigs.RAST.CDS.871, ERR2221407.contigs.RAST.CDS.1646, ERR2221407.contigs.RAST.CDS.2577, ERR2221407.contigs.RAST.CDS.1401, ERR2221407.contigs.RAST.CDS.2905, ERR2221407.contigs.RAST.CDS.3671, ERR2221407.contigs.RAST.CDS.1385, ERR2221407.contigs.RAST.CDS.3430, ERR2221407.contigs.RAST.CDS.1384, ERR2221407.contigs.RAST.CDS.1412, ERR2221407.contigs.RAST.CDS.1068, ERR2221407.contigs.RAST.CDS.1215, ERR2221407.contigs.RAST.CDS.1394, ERR2221407.contigs.RAST.CDS.3037, ERR2221407.contigs.RAST.CDS.1346, ERR2221407.contigs.RAST.CDS.3810, ERR2221407.contigs.RAST.CDS.1752, ERR2221407.contigs.RAST.CDS.1069, ERR2221407.contigs.RAST.CDS.1400, ERR2221407.contigs.RAST.CDS.3447, ERR2221407.contigs.RAST.CDS.3021, ERR2221407.contigs.RAST.CDS.1183, ERR2221407.contigs.RAST.CDS.1402, ERR2221407.contigs.RAST.CDS.1395, ERR2221407.contigs.RAST.CDS.3332, ERR2221407.contigs.RAST.CDS.2523, ERR2221407.contigs.RAST.CDS.1342, ERR2221407.contigs.RAST.CDS.3726, ERR2221407.contigs.RAST.CDS.1403, ERR2221407.contigs.RAST.CDS.1410, ERR2221407.contigs.RAST.CDS.1389, ERR2221407.contigs.RAST.CDS.1067, ERR2221407.contigs.RAST.CDS.2192, ERR2221407.contigs.RAST.CDS.1409, ERR2221407.contigs.RAST.CDS.1271, ERR2221407.contigs.RAST.CDS.864, ERR2221407.contigs.RAST.CDS.1507, ERR2221407.contigs.RAST.CDS.2581, ERR2221407.contigs.RAST.CDS.1740, ERR2221407.contigs.RAST.CDS.1411, ERR2221407.contigs.RAST.CDS.1873, ERR2221407.contigs.RAST.CDS.818, ERR2221407.contigs.RAST.CDS.3707, ERR2221407.contigs.RAST.CDS.3364, ERR2221407.contigs.RAST.CDS.1347, ERR2221407.contigs.RAST.CDS.1398, ERR2221407.contigs.RAST.CDS.2574, ERR2221407.contigs.RAST.CDS.3418, ERR2221407.contigs.RAST.CDS.1344, ERR2221407.contigs.RAST.CDS.1413, ERR2221407.contigs.RAST.CDS.3201, ERR2221407.contigs.RAST.CDS.1506, ERR2221407.contigs.RAST.CDS.1345, ERR2221407.contigs.RAST.CDS.1743, ERR2221407.contigs.RAST.CDS.2902, ERR2221407.contigs.RAST.CDS.2365